One subsystem of Pantoea.dispersa_27_model (LanCong07/maize), a genome-scale metabolic model of Pantoea dispersa: 26 reactions and 3 genes.
The model file names no subsystems; reactions are grouped by the subsystem or pathway that their identifiers have in BiGG, VMH, KEGG or MetaCyc, so a group may be only a fragment of its pathway.

1. D-alanine-D-alanine ligase (reversible), EC 6.3.2.4
   2 D-Alanine + ATP ⇌ ADP + D-Alanyl-D-alanine + H+ + Phosphate  (cytosol)
   Rhea 11224, 11225; KEGG R01150; MetaNetX MNXR95678

2. UDP-N-acetylmuramoyl-L-alanyl-D-glutamyl-meso-2,6-diaminopimeloyl-D-alanyl-D-alanine synthetase, EC 6.3.2.10
   D-Alanyl-D-alanine + ATP + UDP-N-acetylmuramoyl-L-alanyl-D-gamma-glutamyl-meso-2,6-diaminopimelate → ADP + H+ + Phosphate + UDP-N-acetylmuramoyl-L-alanyl-D-glutamyl-meso-2,6-diaminopimeloyl-D-alanyl-D-alanine  (cytosol)
   MetaNetX MNXR105094

3. Phospho-N-acetylmuramoyl-pentapeptide-transferase (meso-2,6-diaminopimelate), EC 2.7.8.13
   Undecaprenyl phosphate + UDP-N-acetylmuramoyl-L-alanyl-D-glutamyl-meso-2,6-diaminopimeloyl-D-alanyl-D-alanine → Undecaprenyl-diphospho-N-acetylmuramoyl-L-alanyl-D-glutamyl-meso-2,6-diaminopimeloyl-D-alanyl-D-alanine + UMP  (cytosol)
   MetaNetX MNXR102373

4. UDP-N-acetylglucosamine-N-acetylmuramyl-(pentapeptide)pyrophosphoryl-undecaprenol N-acetylglucosamine transferase, EC 2.4.1.227
   UDP-N-acetyl-D-glucosamine + Undecaprenyl-diphospho-N-acetylmuramoyl-L-alanyl-D-glutamyl-meso-2,6-diaminopimeloyl-D-alanyl-D-alanine → H+ + Undecaprenyl-diphospho-N-acetylmuramoyl-(N-acetylglucosamine)-L-ala-D-glu-meso-2,6-diaminopimeloyl-D-ala-D-ala + UDP  (cytosol)
   Rhea 31227, 31228; KEGG R05032, R06174; MetaNetX MNXR139325

5. Fatty-acid-CoA ligase (decanoate transport via vectoral Co-A coupling)
   ATP [cytosol] + CoA [cytosol] + Decanoate (n-C10:0) [periplasm] + H+ [periplasm] → AMP [cytosol] + Decanoyl-CoA (n-C10:0CoA) [cytosol] + H+ [cytosol] + Diphosphate [cytosol]
   Genes: bin2_fa_128
   MetaNetX MNXR99142

6. Fatty-acid-CoA ligase (dodecanoate transport via vectoral Co-A coupling)
   ATP [cytosol] + CoA [cytosol] + Dodecanoate (n-C12:0) [periplasm] + H+ [periplasm] → AMP [cytosol] + Dodecanoyl-CoA (n-C12:0CoA) [cytosol] + H+ [cytosol] + Diphosphate [cytosol]
   Genes: bin2_fa_128
   MetaNetX MNXR99144

7. Fatty-acid-CoA thioesterase (dodecanoate), EC 3.1.2.2
   Dodecanoyl-CoA (n-C12:0CoA) + H2O → CoA + Dodecanoate (n-C12:0) + H+  (cytosol)
   MetaNetX MNXR99128

8. Acyl-[acyl-carrier-protein] synthetase  (n-C12:0), EC 6.2.1.
   Acyl carrier protein + ATP + Dodecanoate (n-C12:0) → AMP + Dodecanoyl-ACP (n-C12:0ACP) + Diphosphate  (cytosol)
   MetaNetX MNXR95146

9. Fatty-acid-CoA ligase (tetradecanoate transport via vectoral Co-A coupling)
   ATP [cytosol] + CoA [cytosol] + H+ [periplasm] + Tetradecanoate (n-C14:0) [periplasm] → AMP [cytosol] + H+ [cytosol] + Diphosphate [cytosol] + Tetradecanoyl-CoA (n-C14:0CoA) [cytosol]
   Genes: bin2_fa_128
   MetaNetX MNXR99147

10. Fatty-acid-CoA ligase (tetradecenoate transport via vectoral Co-A coupling)
   ATP [cytosol] + CoA [cytosol] + H+ [periplasm] + Tetradecenoate (n-C14:1) [periplasm] → AMP [cytosol] + H+ [cytosol] + Diphosphate [cytosol] + Tetradecenoyl-CoA (n-C14:1CoA) [cytosol]
   Genes: bin2_fa_128
   MetaNetX MNXR99149

11. Fatty-acid-CoA thioesterase (tetradecenoate)
   H2O + Tetradecenoyl-CoA (n-C14:1CoA) → CoA + H+ + Tetradecenoate (n-C14:1)  (cytosol)
   MetaNetX MNXR99130

12. Acyl-[acyl-carrier-protein] synthetase  (n-C14:1), EC 6.2.1.20
   Acyl carrier protein + ATP + Tetradecenoate (n-C14:1) → AMP + Diphosphate + Cis-tetradec-7-enoyl-[acyl-carrier protein] (n-C14:1)  (cytosol)
   MetaNetX MNXR95141

13. Fatty-acid-CoA ligase (hexadecanoate transport via vectoral Co-A coupling)
   ATP [cytosol] + CoA [cytosol] + H+ [periplasm] + Hexadecanoate (n-C16:0) [periplasm] → AMP [cytosol] + H+ [cytosol] + Palmitoyl-CoA (n-C16:0CoA) [cytosol] + Diphosphate [cytosol]
   Genes: bin2_fa_128
   Rhea 51716, 51717; MetaNetX MNXR99155

14. Fatty-acid-CoA ligase (hexadecenoate transport via vectoral Co-A coupling)
   ATP [cytosol] + CoA [cytosol] + H+ [periplasm] + Hexadecenoate (n-C16:1) [periplasm] → AMP [cytosol] + H+ [cytosol] + Hexadecenoyl-CoA (n-C16:1CoA) [cytosol] + Diphosphate [cytosol]
   Genes: bin2_fa_128
   MetaNetX MNXR99158

15. Fatty-acid-CoA thioesterase (hexadecenoate)
   H2O + Hexadecenoyl-CoA (n-C16:1CoA) → CoA + H+ + Hexadecenoate (n-C16:1)  (cytosol)
   MetaNetX MNXR99132

16. Acyl-[acyl-carrier-protein] synthetase  (n-C16:1)
   Acyl carrier protein + ATP + Hexadecenoate (n-C16:1) → AMP + Cis-hexadec-9-enoyl-[acyl-carrier protein] (n-C16:1) + Diphosphate  (cytosol)
   MetaNetX MNXR95143

17. Fatty-acid-CoA ligase (octadecanoate transport via vectoral Co-A coupling)
   ATP [cytosol] + CoA [cytosol] + H+ [periplasm] + Octadecanoate (n-C18:0) [periplasm] → AMP [cytosol] + H+ [cytosol] + Diphosphate [cytosol] + Stearoyl-CoA (n-C18:0CoA) [cytosol]
   Genes: bin2_fa_128
   Rhea 51720, 51721; MetaNetX MNXR99167

18. Fatty-acid-CoA thioesterase (octadecanoate), EC 3.1.2.2
   H2O + Stearoyl-CoA (n-C18:0CoA) → CoA + H+ + Octadecanoate (n-C18:0)  (cytosol)
   Rhea 30139, 30140; KEGG R08174; MetaNetX MNXR99133

19. Fatty-acid-CoA ligase (octadecenoate transport via vectoral Co-A coupling)
   ATP [cytosol] + CoA [cytosol] + H+ [periplasm] + Octadecenoate (n-C18:1) [periplasm] → AMP [cytosol] + H+ [cytosol] + Octadecenoyl-CoA (n-C18:1CoA) [cytosol] + Diphosphate [cytosol]
   Genes: bin2_fa_128
   MetaNetX MNXR99173

20. Fatty-acid-CoA ligase (hexanoate transport via vectoral Co-A coupling)
   ATP [cytosol] + CoA [cytosol] + H+ [periplasm] + Hexanoate (n-C6:0) [periplasm] → AMP [cytosol] + H+ [cytosol] + Hexanoyl-CoA (n-C6:0CoA) [cytosol] + Diphosphate [cytosol]
   Genes: bin2_fa_128
   MetaNetX MNXR99204

21. Fatty-acid-CoA ligase (octanoate transport via vectoral Co-A coupling)
   ATP [cytosol] + CoA [cytosol] + H+ [periplasm] + Octanoate (n-C8:0) [periplasm] → AMP [cytosol] + H+ [cytosol] + Octanoyl-CoA (n-C8:0CoA) [cytosol] + Diphosphate [cytosol]
   Genes: bin2_fa_128
   Rhea 51824, 51825; MetaNetX MNXR99206

22. UTP-glucose-1-phosphate uridylyltransferase (irreversible), EC 2.7.7.64, 2.7.7.9
   D-Glucose 1-phosphate + H+ + UTP → Diphosphate + UDPglucose  (cytosol)
   Rhea 19889, 19890; KEGG R00289; MetaNetX MNXR143121

23. Glutamine-fructose-6-phosphate transaminase, EC 2.6.1.16
   D-Fructose 6-phosphate + L-Glutamine → D-Glucosamine 6-phosphate + L-Glutamate  (cytosol)
   Genes: bin2_fa_191
   MetaNetX MNXR100107

24. UDP-N-acetylglucosamine 1-carboxyvinyltransferase, EC 2.5.1.7
   Phosphoenolpyruvate + UDP-N-acetyl-D-glucosamine → Phosphate + UDP-N-acetyl-3-O-(1-carboxyvinyl)-D-glucosamine  (cytosol)
   Genes: bin2_fa_110
   Rhea 18681, 18682; KEGG R00660; MetaNetX MNXR105032

25. Undecaprenyl-diphosphatase
   H2O + Undecaprenyl diphosphate → H+ + Phosphate + Undecaprenyl phosphate  (cytosol)
   Rhea 17069, 17070; MetaNetX MNXR105042

Boundary reactions, extracellular space, leaves the system: Undecaprenyl phosphate.

Genes: bin2_fa_128, bin2_fa_191, bin2_fa_110

Subsystem: Cell Envelope Biosynthesis